Pathway: Glycine, serine and threonine metabolism - Pectobacterium atrosepticum 21A
KEGG pathway pato00260
Organism: Pectobacterium atrosepticum 21A (Prokaryotes > Bacteria > Enterobacteria > Pectobacterium)
Genes are placed on KEGG's reference pathway by orthology. The organism may not use every step.
Class: Metabolism > Amino acid metabolism

[Threonine biosynthesis, aspartate => homoserine => threonine (module M00018, complete in this genome)]
1) L-Aspartate => 4-Phospho-L-aspartate. ATP + L-Aspartate <=> ADP + 4-Phospho-L-aspartate (R00480, EC 2.7.2.4). Catalysed by aspartate kinase: lysC (GZ59_39800); bifunctional aspartokinase / homoserine dehydrogenase 1: thrA (GZ59_38900); bifunctional aspartokinase / homoserine dehydrogenase 2: metL (GZ59_43230).
2) 4-Phospho-L-aspartate => L-Aspartate 4-semialdehyde. L-Aspartate 4-semialdehyde + Orthophosphate + NADP+ <=> 4-Phospho-L-aspartate + NADPH + H+ (R02291, EC 1.2.1.11). Catalysed by aspartate-semialdehyde dehydrogenase: asd (GZ59_42110).
3) L-Aspartate 4-semialdehyde <=> L-Homoserine. L-Homoserine + NAD+ <=> L-Aspartate 4-semialdehyde + NADH + H+ (R01773, EC 1.1.1.3). Catalysed by bifunctional aspartokinase / homoserine dehydrogenase 1: thrA; bifunctional aspartokinase / homoserine dehydrogenase 2: metL. Alternatively: L-Homoserine + NADP+ <=> L-Aspartate 4-semialdehyde + NADPH + H+ (R01775, EC 1.1.1.3). Catalysed by bifunctional aspartokinase / homoserine dehydrogenase 1: thrA; bifunctional aspartokinase / homoserine dehydrogenase 2: metL.
4) L-Homoserine => O-Phospho-L-homoserine. ATP + L-Homoserine <=> ADP + O-Phospho-L-homoserine (R01771, EC 2.7.1.39). Catalysed by homoserine kinase: thrB (GZ59_38890).
5) O-Phospho-L-homoserine => L-Threonine. O-Phospho-L-homoserine + H2O <=> L-Threonine + Orthophosphate (R01466, EC 4.2.3.1). Catalysed by threonine synthase: thrC (GZ59_38880).

[Serine biosynthesis, glycerate-3P => serine (module M00020, complete in this genome)]
1) 3-Phospho-D-glycerate <=> 3-Phosphonooxypyruvate. 3-Phospho-D-glycerate + NAD+ <=> 3-Phosphonooxypyruvate + NADH + H+ (R01513, EC 1.1.1.95). Catalysed by D-3-phosphoglycerate dehydrogenase / 2-oxoglutarate reductase: serA (GZ59_39040).
2) 3-Phosphonooxypyruvate <=> O-Phospho-L-serine. O-Phospho-L-serine + 2-Oxoglutarate <=> 3-Phosphonooxypyruvate + L-Glutamate (R04173, EC 2.6.1.52). Catalysed by phosphoserine aminotransferase: serC (GZ59_19660).
3) O-Phospho-L-serine => L-Serine. O-Phospho-L-serine + H2O <=> L-Serine + Orthophosphate (R00582, EC 3.1.3.3). Catalysed by phosphoserine phosphatase: serB (GZ59_04820).

[Betaine biosynthesis, choline => betaine (module M00555, complete in this genome)]
1) Choline => Betaine aldehyde. Choline + Acceptor <=> Betaine aldehyde + Reduced acceptor (R01025, EC 1.1.99.1). Catalysed by choline dehydrogenase: betA (GZ59_28560).
2) Betaine aldehyde => Betaine. Betaine aldehyde + NAD+ + H2O <=> Betaine + NADH + 2 H+ (R02565, EC 1.2.1.8). Catalysed by betaine-aldehyde dehydrogenase: betB (GZ59_28570). Alternatively: Betaine aldehyde + NADP+ + H2O <=> Betaine + NADPH + 2 H+ (R02566, EC 1.2.1.8). Catalysed by betaine-aldehyde dehydrogenase: betB.

[Glycine cleavage system (module M00621, complete in this genome)]
1) Glycine + Lipoylprotein <=> [Protein]-S8-aminomethyldihydrolipoyllysine + CO2 (R03425, EC 1.4.4.2). Catalysed by glycine cleavage system P protein (glycine dehydrogenase): gcvP (GZ59_06520).
2) [Protein]-S8-aminomethyldihydrolipoyllysine + Tetrahydrofolate <=> Dihydrolipoylprotein + 5,10-Methylenetetrahydrofolate + Ammonia (R04125, EC 2.1.2.10). Catalysed by glycine cleavage system T protein (aminomethyltransferase): gcvT (GZ59_06500).
3) Dihydrolipoylprotein => Lipoylprotein. Dihydrolipoylprotein + NAD+ <=> Lipoylprotein + NADH + H+ (R03815, EC 1.8.1.4). Catalysed by dihydrolipoyl dehydrogenase: lpdA (GZ59_37820).
4) From the substrate of step 2: Glycine + Tetrahydrofolate => Ammonia + 5,10-Methylenetetrahydrofolate. Glycine + Tetrahydrofolate + NAD+ <=> 5,10-Methylenetetrahydrofolate + Ammonia + CO2 + NADH + H+ (R01221, EC 1.4.1.27). Catalysed by glycine cleavage system P protein (glycine dehydrogenase): gcvP; dihydrolipoyl dehydrogenase: lpdA; glycine cleavage system T protein (aminomethyltransferase): gcvT; glycine cleavage system H protein: gcvH (GZ59_06510).

[Further reactions]
- L-Aspartate 4-semialdehyde => L-2,4-Diaminobutanoate. L-Glutamate + L-Aspartate 4-semialdehyde <=> 2-Oxoglutarate + L-2,4-Diaminobutanoate (R06977, EC 2.6.1.76). Catalysed by diaminobutyrate-2-oxoglutarate transaminase: dat_1 (GZ59_23180).
- Glycine <=> L-Serine. 5,10-Methylenetetrahydrofolate + Glycine + H2O <=> Tetrahydrofolate + L-Serine (R00945, EC 2.1.2.1). Catalysed by glycine hydroxymethyltransferase: glyA (GZ59_32650), GZ59_41020.
- L-Serine => Pyruvate. L-Serine <=> Pyruvate + Ammonia (R00220, EC 4.3.1.17, 4.3.1.19). Catalysed by L-serine dehydratase: sdaB (GZ59_31680), sdaA (GZ59_21780); threonine dehydratase: tdcB (GZ59_16070), ilvA (GZ59_42890).
- L-Serine + L-Homocysteine => L-Cystathionine. L-Serine + L-Homocysteine <=> L-Cystathionine + H2O (R01290, EC 4.2.1.22). Catalysed by cystathionine beta-synthase: GZ59_41670.
- L-2,4-Diaminobutanoate => 1,3-Diaminopropane. L-2,4-Diaminobutanoate <=> 1,3-Diaminopropane + CO2 (R07650, EC 4.1.1.86). Catalysed by L-2,4-diaminobutyrate decarboxylase: ddc (GZ59_23170).
- Glycine <=> L-2-Amino-3-oxobutanoic acid. Acetyl-CoA + Glycine <=> CoA + L-2-Amino-3-oxobutanoic acid (R00371, EC 2.3.1.29). Catalysed by glycine C-acetyltransferase: kbl (GZ59_01780).
- L-Allothreonine => L-2-Amino-3-oxobutanoic acid. L-Allothreonine + NADP+ <=> L-2-Amino-3-oxobutanoic acid + NADPH + H+ (R10851, EC 1.1.1.381). Catalysed by 3-hydroxy acid dehydrogenase / malonic semialdehyde reductase: GZ59_23100.
- L-Threonine => 2-Oxobutanoate. L-Threonine <=> 2-Oxobutanoate + Ammonia (R00996, EC 4.3.1.19). Catalysed by threonine dehydratase: tdcB, ilvA.
- L-Threonine => L-2-Amino-3-oxobutanoic acid. L-Threonine + NAD+ <=> L-2-Amino-3-oxobutanoic acid + NADH + H+ (R01465, EC 1.1.1.103). Catalysed by threonine 3-dehydrogenase: tdh (GZ59_01790).
- L-Serine <=> D-Serine (R00589, EC 5.1.1.10). Catalysed by amino-acid racemase: GZ59_13190.
- L-Serine => L-Cysteine. L-Serine + Hydrogen sulfide <=> L-Cysteine + H2O (R00891, EC 4.2.1.22). Catalysed by cystathionine beta-synthase: GZ59_41670.
- L-Serine => Phosphatidylserine. CDP-diacylglycerol + L-Serine <=> CMP + Phosphatidylserine (R01800, EC 2.7.8.8). Catalysed by CDP-diacylglycerol---serine O-phosphatidyltransferase: pssA (GZ59_35340).
- L-Serine => L-Tryptophan. L-Serine + Indoleglycerol phosphate <=> L-Tryptophan + D-Glyceraldehyde 3-phosphate + H2O (R02722, EC 4.2.1.20). Catalysed by tryptophan synthase alpha chain: trpA (GZ59_22600); tryptophan synthase beta chain: trpB (GZ59_22610).
- D-Glycerate <=> Hydroxypyruvate. D-Glycerate + NAD+ <=> Hydroxypyruvate + NADH + H+ (R01388, EC 1.1.1.29, 1.1.1.81). Catalysed by glycerate dehydrogenase: hprA (GZ59_18390); glyoxylate/hydroxypyruvate/2-ketogluconate reductase: tkrA (GZ59_00820).
- D-Glycerate <=> Hydroxypyruvate. D-Glycerate + NADP+ <=> Hydroxypyruvate + NADPH + H+ (R01392, EC 1.1.1.79, 1.1.1.81). Catalysed by glyoxylate/hydroxypyruvate/2-ketogluconate reductase: tkrA.
- D-Glycerate => 2-Phospho-D-glycerate. D-Glycerate + ATP <=> 2-Phospho-D-glycerate + ADP (R08572, EC 2.7.1.165). Catalysed by glycerate 2-kinase: GZ59_35960.
- 2-Phospho-D-glycerate <=> 3-Phospho-D-glycerate (R01518, EC 5.4.2.11). Catalysed by 2,3-bisphosphoglycerate-dependent phosphoglycerate mutase: gpmA (GZ59_14180); 2,3-bisphosphoglycerate-dependent phosphoglycerate mutase: gpmB (GZ59_38960).

[Modules complete in this genome]
- Serine biosynthesis, glycerate-3P => serine (M00020)
- Threonine biosynthesis, aspartate => homoserine => threonine (M00018)
- Betaine biosynthesis, choline => betaine (M00555)
- Glycine cleavage system (M00621)
